# De Novo Triacylglycerol Biosynthesis TG(8:0/i-22:0/13:0) (PW147770)

Organism: Mus musculus
Category: Metabolic
Propagated by homology from PW038712

## Summary
A triglyceride (TG, triacylglycerol, TAG, or triacylglyceride) is an ester derived from glycerol and three fatty acids. Triglycerides are the main constituents of body fat in humans and other animals, as well as vegetable fat. They are also present in the blood to enable the bidirectional transference of adipose fat and blood glucose from the liver, and are a major component of human skin oils. (Wikipedia) De novo biosynthesis of triglycerides is also known as the phosphatidic acid pathway, and it is mainly associated with the liver and adipose tissue. All membrane-localized enzymes are coloured dark green in the image. First, dihydroxyacetone phosphate (or glycerone phosphate) from glycolysis is used by the cytosolic enzyme glycerol-3-phosphate dehydrogenase [NAD(+)] to synthesize sn-glycerol 3-phosphate. Second, the mitochondrial outer membrane enzyme glycerol-3-phosphate acyltransferase esterifies an acyl-group to the sn-1 position of sn-glycerol 3-phosphate to form 1-acyl-sn-glycerol 3-phosphate (lysophosphatidic acid or LPA). The next three steps are localized to the endoplasmic reticulum membrane. The enzyme 1-acyl-sn-glycerol-3-phosphate acyltransferase converts LPA into phosphatidic acid (1,2-diacyl-sn-glycerol 3-phosphate) by esterifying an acyl-group to the sn-2 position of the glycerol backbone. Next, magnesium-dependent phosphatidate phosphatase catalyzes the conversion of phosphatidic acid into diacylglycerol. Last, the enzyme diacylglycerol O-acyltransferase synthesizes triacylglycerol from diacylglycerol and a fatty acyl-CoA.

## Reactions among these elements
1. Dihydroxyacetone phosphate + NADH => Glycerol 3-phosphate + NAD; enzyme: Glycerol-3-phosphate dehydrogenase [NAD(+)], cytoplasmic (Gpd1)
2. Octanoyl-CoA + Glycerol 3-phosphate => Coenzyme A + LysoPA(8:0/0:0); enzyme: Glycerol-3-phosphate acyltransferase (Gpam)
3. LysoPA(8:0/0:0) + Isodocosanoyl-CoA => Coenzyme A + PA(8:0/i-22:0); enzyme: 1-Acyl-sn-glycerol-3-phosphate acyltransferase (Agpat2)
4. PA(8:0/i-22:0) + Water => DG(8:0/i-22:0/0:0) + Phosphate; enzyme: Phosphatidate phosphatase (Lpin1)
5. DG(8:0/i-22:0/0:0) + Tridecanoyl-CoA => TG(8:0/i-22:0/13:0) + Coenzyme A; enzyme: Diacylglycerol O-acyltransferase

## Proteins
Glycerol-3-phosphate dehydrogenase [NAD(+)], cytoplasmic (Gpd1, P13707)

## Metabolites
Coenzyme A; DG(8:0/i-22:0/0:0); Dihydroxyacetone phosphate; Glycerol 3-phosphate; Hydrogen Ion; Isodocosanoyl-CoA; LysoPA(8:0/0:0); NAD; NADH; Octanoyl-CoA; PA(8:0/i-22:0); Phosphate; TG(8:0/i-22:0/13:0); Tridecanoyl-CoA; Water